One subsystem of minNW_allOutput (diCenzo-GC/Tn-Core), a genome-scale metabolic model of an organism or community that the file does not name: 9 reactions.
The model file names no subsystems; reactions are grouped by the subsystem or pathway that their identifiers have in BiGG, VMH, KEGG or MetaCyc, so a group may be only a fragment of its pathway.

reaction | equation | compartment | EC | gene rule | PMID
5-amino-6-(5-phosphoribitylamino)uracil:NADP+ 1'-oxidoreductase | NADP + 5-Amino-6--5-phosphoribitylaminouracil ⇌ H+ + NADPH + 5-Amino-6--5-phosphoribosylaminouracil | cytosol | 1.1.1.193 | - | -
GTP 7,8-8,9-dihydrolase (pyrophosphate-forming) | 3 H2O + GTP → H+ + PPi + Formate + 2,5-Diamino-6-(5'-phosphoribosylamino)-4-pyrimidineone | cytosol | 3.5.4.25 | - | -
2,5-Diamino-6-hydroxy-4-(5-phosphoribosylamino)-pyrimidine | H+ + H2O + 2,5-Diamino-6-(5'-phosphoribosylamino)-4-pyrimidineone → NH3 + 5-Amino-6--5-phosphoribosylaminouracil | cytosol | 3.5.4.26 | - | -
3,4-Dihydroxy-2-butanone 4-phosphate synthase | D-Ribulose5-phosphate → H+ + Formate + 3-4-dihydroxy-2-butanone4-phosphate | cytosol | 4.1.99.12 | - | -
6,7-Dimethyl-8-(1-D-ribityl)lumazine:6,7-dimethyl-8-(1-D-ribityl) | 4--1-D-Ribitylamino-5-aminouracil + 3-4-dihydroxy-2-butanone4-phosphate ⇌ H+ + 2 H2O + Phosphate + 6-7-Dimethyl-8--1-D-ribityllumazine | cytosol | 2.5.1.78 | - | -
6,7-Dimethyl-8-(1-D-ribityl)lumazine:6,7-dimethyl-8-(1-D-ribityl) | 2 6-7-Dimethyl-8--1-D-ribityllumazine → Riboflavin + 4--1-D-Ribitylamino-5-aminouracil | cytosol | 2.5.1.9 | - | -
ATP:riboflavin 5'-phosphotransferase | ATP + Riboflavin ⇌ ADP + FMN | cytosol | 2.7.1.26 | - | -
ATP:FMN adenylyltransferase | ATP + FMN → PPi + FAD | cytosol | 2.7.7.2 | - | -
pyrimidine phosphatase | H2O + 5-Amino-6--5-phosphoribitylaminouracil → H+ + Phosphate + 4--1-D-Ribitylamino-5-aminouracil | cytosol | 3.1.3.-, 3.1.3.104 | - | -

Subsystem: Riboflavin metabolism